blankName (saracardoso/Metabolic_Models): Metabolism of other amino acids
Organism: Homo sapiens
12 reactions and 9 genes.

- ATP + H+ + selenate -> adenylylselenate + PPi in the cytosol. MAR07128 (EC 2.7.7.4), encoded by PAPSS1 or PAPSS2.
- adenylylselenate + ATP -> 3-phosphoadenylylselenate + ADP + H+ in the cytosol. MAR07129 (EC 2.7.1.25), encoded by PAPSS1 or PAPSS2.
- 3-phosphoadenylylselenate + NADPH -> H+ + NADP+ + PAP + selenite in the cytosol. MAR07130, no gene assigned.
- 4 H+ + 3 NADPH + selenite <-> 3 H2O + 3 NADP+ + selenide in the cytosol. MAR07131 (EC 1.8.1.9), encoded by TXNRD2 or TXNRD3 or TXNRD1.
- alanine + H+ + pyridoxal-phosphate + selenide <-> pyridoxine-phosphate + selenocysteine in the cytosol. MAR07133 (EC 4.4.1.16), encoded by SCLY.
- H+ + SAH + se-methyl-L-selenocysteine <-> SAM + selenocysteine in the cytosol. MAR07140 (EC 2.1.1.9), no gene assigned.
- H2O + selenomethionine <-> 2-oxobutyrate + H+ + methaneselenol + NH3 in the cytosol. MAR07137 (EC 4.4.1.1), encoded by CTH.
- H2O + se-methyl-L-selenocysteine -> H+ + methaneselenol + NH3 + pyruvate in the cytosol. MAR07141 (EC 4.4.1.16), encoded by SCLY.
- D-alanine + H2O + O2 -> H+ + H2O2 + NH3 + pyruvate in the peroxisome. MAR07647 (EC 1.4.3.3), encoded by DAO.
- D-arginine + H2O + O2 -> 5-guanidino-2-oxopentanoate + H+ + H2O2 + NH3 in the peroxisome. MAR08689 (EC 1.4.3.3), encoded by DAO.
- D-ornithine + H2O + O2 -> 5-amino-2-oxopentanoic acid + H+ + H2O2 + NH3 in the peroxisome. MAR08690 (EC 1.4.3.3), encoded by DAO.
- H+ + hypotaurine + NADH + O2 -> H2O + NAD+ + taurine in the cytosol. MAR13083, encoded by FMO1. PMID 32156684. Closed in the default model.